Lactobacillus salivarius strain NCIMB702343 (Tjmoutinho/Lactobacillus): Lysine biosynthesis
Organism: Ligilactobacillus salivarius
7 reactions and 4 genes.
The model file names no subsystems; reactions are grouped by the subsystem or pathway that their identifiers have in BiGG, VMH, KEGG or MetaCyc, so a group may be only a fragment of its pathway.

- H2O + N-acetyl-LL-2,6-diaminopimelate <=> Acetate + LL-2,6-Diaminopimelate in the cytosol. N6-Acetyl-LL-2,6-diaminoheptanedioate amidohydrolase (EC 3.5.1.47), encoded by 1624__SBML_DOT-SBML_DOT__peg_._493.
- LL-2,6-Diaminopimelate <=> meso-2,6-Diaminopimelate in the cytosol. LL-2,6-Diaminoheptanedioate 2-epimerase (EC 5.1.1.7), encoded by 1624__SBML_DOT-SBML_DOT__peg_._107.
- H+ + meso-2,6-Diaminopimelate <=> CO2 + L-Lysine in the cytosol. meso-2,6-diaminoheptanedioate carboxy-lyase (L-lysine-forming) (EC 4.1.1.20), encoded by 1624__SBML_DOT-SBML_DOT__peg_._586.
- ATP + meso-2,6-Diaminopimelate + UDP-N-acetylmuramoyl-L-alanyl-D-glutamate => ADP + Phosphate + H+ + UDP-N-acetylmuramoyl-L-alanyl-D-gamma-glutamyl-meso-2-6-diaminopimelate in the cytosol. UDP-N-acetylmuramoyl-L-alanyl-D-glutamate:(L)-meso-2,6-diaminoheptanedioate gamma-ligase (ADP-forming) (EC 6.3.2.13), no gene assigned.
- ATP + Ala-Ala + UDP-N-acetylmuramoyl-L-alanyl-D-gamma-glutamyl-meso-2-6-diaminopimelate => ADP + Phosphate + H+ + UDP-N-acetylmuramoyl-L-alanyl-D-glutamyl-6-carboxy-L-lysyl-D-alanyl- D-alanine in the cytosol. UDP-N-acetylmuramoyl-L-alanyl-D-glutamyl-meso-2,6-diaminoheptanedioate:D-alanyl-D-alanine ligase(ADP-forming) (EC 6.3.2.10, 6.3.2.15), no gene assigned.
- L-2-Amino-6-oxopimelate => H2O + H+ + tetrahydrodipicolinate in the cytosol. rxn03012 (EC 3.5.99.-), no gene assigned.
- H2O + Acetyl-CoA + tetrahydrodipicolinate <=> CoA + L-2-Acetamido-6-oxopimelate in the cytosol. Acetyl-CoA:L-2,3,4,5-tetrahydrodipicolinate N2-acetyltransferase (EC 2.3.1.89), encoded by 1624__SBML_DOT-SBML_DOT__peg_._494.

Genes: 1624__SBML_DOT-SBML_DOT__peg_._494, 1624__SBML_DOT-SBML_DOT__peg_._107, 1624__SBML_DOT-SBML_DOT__peg_._493, 1624__SBML_DOT-SBML_DOT__peg_._586